One subsystem of Gut microbiome atlas model msp_0037, a genome-scale metabolic model of Bacteroides salyersiae (metagenomic species pangenome msp_0037): 3 reactions.
The model file names no subsystems; reactions are grouped by the subsystem or pathway that their identifiers have in BiGG, VMH, KEGG or MetaCyc, so a group may be only a fragment of its pathway.

- 2-Oxoglutarate + dTDP-4-amino-4,6-dideoxy-D-glucose -> L-Glutamate + dTDP-4-oxo-6-deoxy-D-glucose in the cytosol. dTDP-4-amino-4,6-dideoxy-D-glucose:2-oxoglutarate aminotransferase (EC 2.6.1.33), no gene assigned.
- 2-Oxoglutarate + dTDP-3-amino-3,6-dideoxy-D-glucose -> L-Glutamate + dTDP-3-oxo-6-deoxy-D-glucose in the cytosol. rxn04285 (EC 2.6.1.89), no gene assigned.
- 2-Oxoglutarate + dTDP-3-amino-3,4,6-trideoxy-D-glucose -> L-Glutamate + dTDP-3-oxo-4,6-dideoxy-D-glucose in the cytosol. rxn04288 (EC 2.6.1.-), no gene assigned.

Subsystem: Polyketide sugar unit biosynthesis